Metabolic pathways - Mycobacterium basiliense (part 5 of 9)
KEGG pathway mbai01100
Organism: Mycobacterium basiliense (Prokaryotes > Bacteria > Actinomycetota > Mycobacterium)
The steps and any description are KEGG's general ones. This genome's genes are matched to them by orthology.

Leucine degradation, leucine => acetoacetate + acetyl-CoA (module M00036, partly present):
(3) [Dihydrolipoyllysine-residue (2-methylpropanoyl)transferase] S-(3-methylbutanoyl)dihydrolipoyllysine <=> 3-Methylbutanoyl-CoA + Enzyme N6-(dihydrolipoyl)lysine. 3-Methylbutanoyl-CoA + Enzyme N6-(dihydrolipoyl)lysine <=> CoA + [Dihydrolipoyllysine-residue (2-methylpropanoyl)transferase] S-(3-methylbutanoyl)dihydrolipoyllysine (R04097, EC 2.3.1.168). Catalysed by 2-oxoisovalerate dehydrogenase E2 component (dihydrolipoyl transacylase): bkdC (MB901379_03409).
(4) Enzyme N6-(dihydrolipoyl)lysine <=> Enzyme N6-(lipoyl)lysine. Reaction R07618 (lpdC), as in step 6 of module M00009.
(5) From the product of step 3: 3-Methylbutanoyl-CoA <=> 3-Methylcrotonyl-CoA. 3-Methylbutanoyl-CoA + FAD <=> 3-Methylcrotonyl-CoA + FADH2 (R04095, EC 1.3.8.4, 1.3.8.7). Catalysed by acyl-CoA dehydrogenase: acdA_1, bbsG_1, bbsG_2, mmgC_2, mmgC_5, acdA_5, MB901379_03121, mmgC_18, MB901379_04149, bbsG_5; isovaleryl-CoA dehydrogenase: mmgC_10 (MB901379_02621).
(6) 3-Methylcrotonyl-CoA <=> 3-Methylglutaconyl-CoA. ATP + 3-Methylcrotonyl-CoA + HCO3- <=> ADP + Orthophosphate + 3-Methylglutaconyl-CoA (R04138, EC 6.4.1.4). Catalysed by 3-methylcrotonyl-CoA carboxylase alpha subunit: accA1_2 (MB901379_03416); 3-methylcrotonyl-CoA carboxylase beta subunit: MB901379_03417.
(7) 3-Methylglutaconyl-CoA <=> (S)-3-Hydroxy-3-methylglutaryl-CoA. Reaction R02085. No gene is listed for this step.
(8) (S)-3-Hydroxy-3-methylglutaryl-CoA <=> Acetoacetate. (S)-3-Hydroxy-3-methylglutaryl-CoA <=> Acetyl-CoA + Acetoacetate (R01360, EC 4.1.3.4). Catalysed by hydroxymethylglutaryl-CoA lyase: yngG (MB901379_01324).

Menaquinone biosynthesis, chorismate (+ polyprenyl-PP) => menaquinol (module M00116, partly present):
(1) Chorismate <=> Isochorismate (R01717, EC 5.4.4.2). Catalysed by isochorismate synthase: dhbC (MB901379_01225).
(2) Isochorismate <=> 2-Succinyl-5-enolpyruvyl-6-hydroxy-3-cyclohexene-1-carboxylate. Isochorismate + 2-Oxoglutarate <=> 2-Succinyl-5-enolpyruvyl-6-hydroxy-3-cyclohexene-1-carboxylate + CO2 (R08165, EC 2.2.1.9). Catalysed by 2-succinyl-5-enolpyruvyl-6-hydroxy-3-cyclohexene-1-carboxylate synthase: menD (MB901379_00771).
(3) 2-Succinyl-5-enolpyruvyl-6-hydroxy-3-cyclohexene-1-carboxylate <=> (1R,6R)-6-Hydroxy-2-succinylcyclohexa-2,4-diene-1-carboxylate. Reaction R08166. No gene is listed for this step.
(4) (1R,6R)-6-Hydroxy-2-succinylcyclohexa-2,4-diene-1-carboxylate <=> 2-Succinylbenzoate. 2-Succinylbenzoate + H2O <=> (1R,6R)-6-Hydroxy-2-succinylcyclohexa-2,4-diene-1-carboxylate (R04031, EC 4.2.1.113). Catalysed by o-succinylbenzoate synthase: catB (MB901379_00769).
(5) 2-Succinylbenzoate <=> 2-Succinylbenzoyl-CoA. ATP + 2-Succinylbenzoate + CoA <=> AMP + Diphosphate + 2-Succinylbenzoyl-CoA (R04030, EC 6.2.1.26). Catalysed by o-succinylbenzoate---CoA ligase: MB901379_00757.
(6) 2-Succinylbenzoyl-CoA <=> 1,4-Dihydroxy-2-naphthoyl-CoA. 2-Succinylbenzoyl-CoA <=> 1,4-Dihydroxy-2-naphthoyl-CoA + H2O (R07263, EC 4.1.3.36). Catalysed by naphthoate synthase: menB_2 (MB901379_00764).
(7) 1,4-Dihydroxy-2-naphthoyl-CoA <=> 1,4-Dihydroxy-2-naphthoate. 1,4-Dihydroxy-2-naphthoyl-CoA + H2O <=> 1,4-Dihydroxy-2-naphthoate + CoA (R07262, EC 3.1.2.28). Catalysed by 1,4-dihydroxy-2-naphthoyl-CoA hydrolase: MB901379_02517.
(8) 1,4-Dihydroxy-2-naphthoate + all-trans-Polyprenyl diphosphate <=> Demethylmenaquinol. all-trans-Polyprenyl diphosphate + 1,4-Dihydroxy-2-naphthoate <=> Demethylmenaquinol + Diphosphate + CO2 (R10757, EC 2.5.1.74). Catalysed by 1,4-dihydroxy-2-naphthoate polyprenyltransferase: menA (MB901379_00749).
(9) Demethylmenaquinol <=> Menaquinol. Demethylmenaquinol + S-Adenosyl-L-methionine <=> Menaquinol + S-Adenosyl-L-homocysteine (R09736, EC 2.1.1.163). Catalysed by demethylmenaquinone methyltransferase / 2-methoxy-6-polyprenyl-1,4-benzoquinol methylase: ubiE_1 (MB901379_00777).

Shikimate pathway, phosphoenolpyruvate + erythrose-4P => chorismate (module M00022, partly present):
(1) Phosphoenolpyruvate + D-Erythrose 4-phosphate <=> 2-Dehydro-3-deoxy-D-arabino-heptonate 7-phosphate. Phosphoenolpyruvate + D-Erythrose 4-phosphate + H2O <=> 2-Dehydro-3-deoxy-D-arabino-heptonate 7-phosphate + Orthophosphate (R01826, EC 2.5.1.54). Catalysed by 3-deoxy-7-phosphoheptulonate synthase: aroG (MB901379_02927).
(2) 2-Dehydro-3-deoxy-D-arabino-heptonate 7-phosphate <=> 3-Dehydroquinate. 2-Dehydro-3-deoxy-D-arabino-heptonate 7-phosphate <=> 3-Dehydroquinate + Orthophosphate (R03083, EC 4.2.3.4). Catalysed by 3-dehydroquinate synthase: aroB_1 (MB901379_02000), aroB_2 (MB901379_02162).
(3) 3-Dehydroquinate <=> 3-Dehydroshikimate. 3-Dehydroquinate <=> 3-Dehydroshikimate + H2O (R03084, EC 4.2.1.10). Catalysed by 3-dehydroquinate dehydratase II: aroQ (MB901379_02001).
(4) 3-Dehydroshikimate <=> Shikimate. Reaction R02413. No gene is listed for this step.
(5) Shikimate <=> Shikimate 3-phosphate. ATP + Shikimate <=> ADP + Shikimate 3-phosphate (R02412, EC 2.7.1.71). Catalysed by shikimate kinase: aroK (MB901379_01999).
(6) Shikimate 3-phosphate <=> 5-O-(1-Carboxyvinyl)-3-phosphoshikimate. Phosphoenolpyruvate + Shikimate 3-phosphate <=> Orthophosphate + 5-O-(1-Carboxyvinyl)-3-phosphoshikimate (R03460, EC 2.5.1.19). Catalysed by 3-phosphoshikimate 1-carboxyvinyltransferase: aroA (MB901379_01212).
(7) 5-O-(1-Carboxyvinyl)-3-phosphoshikimate <=> Chorismate. 5-O-(1-Carboxyvinyl)-3-phosphoshikimate <=> Chorismate + Orthophosphate (R01714, EC 4.2.3.5). Catalysed by chorismate synthase: aroC (MB901379_01998).

Tryptophan biosynthesis, chorismate => tryptophan (module M00023, partly present):
(1) Chorismate <=> Anthranilate. Chorismate + Ammonia <=> Anthranilate + Pyruvate + H2O (R00985, EC 4.1.3.27). Catalysed by anthranilate synthase component I: trpE (MB901379_02242). Alternatively: Chorismate + L-Glutamine <=> Anthranilate + Pyruvate + L-Glutamate (R00986, EC 4.1.3.27). Catalysed by anthranilate synthase component I: trpE.
(2) Anthranilate <=> N-(5-Phospho-D-ribosyl)anthranilate. N-(5-Phospho-D-ribosyl)anthranilate + Diphosphate <=> Anthranilate + 5-Phospho-alpha-D-ribose 1-diphosphate (R01073, EC 2.4.2.18). Catalysed by anthranilate phosphoribosyltransferase: trpD (MB901379_02943).
(3) N-(5-Phospho-D-ribosyl)anthranilate <=> 1-(2-Carboxyphenylamino)-1-deoxy-D-ribulose 5-phosphate (R03509, EC 5.3.1.24). Catalysed by phosphoribosyl isomerase A: priA_2.
(4) 1-(2-Carboxyphenylamino)-1-deoxy-D-ribulose 5-phosphate <=> Indoleglycerol phosphate. 1-(2-Carboxyphenylamino)-1-deoxy-D-ribulose 5-phosphate <=> Indoleglycerol phosphate + CO2 + H2O (R03508, EC 4.1.1.48). Catalysed by indole-3-glycerol phosphate synthase: trpC (MB901379_02244).
(5) Indoleglycerol phosphate <=> L-Tryptophan. L-Serine + Indoleglycerol phosphate <=> L-Tryptophan + D-Glyceraldehyde 3-phosphate + H2O (R02722, EC 4.2.1.20). Catalysed by tryptophan synthase alpha chain: trpA (MB901379_02246); tryptophan synthase beta chain: trpB (MB901379_02245).

De novo pyrimidine biosynthesis, glutamine (+ PRPP) => UMP (module M00051, partly present):
(1) L-Glutamine <=> Carbamoyl phosphate. Reaction R00575 (carB, carA), as in step 2 of module M00978.
(2) Carbamoyl phosphate <=> N-Carbamoyl-L-aspartate. Carbamoyl phosphate + L-Aspartate <=> Orthophosphate + N-Carbamoyl-L-aspartate (R01397, EC 2.1.3.2). Catalysed by aspartate carbamoyltransferase catalytic subunit: pyrB (MB901379_02023).
(3) N-Carbamoyl-L-aspartate <=> (S)-Dihydroorotate. (S)-Dihydroorotate + H2O <=> N-Carbamoyl-L-aspartate (R01993, EC 3.5.2.3). Catalysed by dihydroorotase: pyrC (MB901379_02024).
(4) (S)-Dihydroorotate <=> Orotate. (S)-Dihydroorotate + Quinone <=> Orotate + Hydroquinone (R01868, EC 1.3.5.2). Catalysed by dihydroorotate dehydrogenase: pyrD (MB901379_02890).
(5) Orotate + 5-Phospho-alpha-D-ribose 1-diphosphate <=> Orotidine 5'-phosphate. Orotidine 5'-phosphate + Diphosphate <=> Orotate + 5-Phospho-alpha-D-ribose 1-diphosphate (R01870, EC 2.4.2.10). Catalysed by orotate phosphoribosyltransferase: pyrE (MB901379_00541).
(6) Orotidine 5'-phosphate <=> UMP. Orotidine 5'-phosphate <=> UMP + CO2 (R00965, EC 4.1.1.23). Catalysed by orotidine-5'-phosphate decarboxylase: MB901379_02028.

F420 biosynthesis, archaea (module M00378, partly present):
(1) 5-Amino-6-(1-D-ribitylamino)uracil <=> 5-Amino-5-(4-hydroxybenzyl)-6-(D-ribitylimino)-5,6-dihydrouracil. 5-Amino-6-(1-D-ribitylamino)uracil + L-Tyrosine + S-Adenosyl-L-methionine <=> 5-Amino-5-(4-hydroxybenzyl)-6-(D-ribitylimino)-5,6-dihydrouracil + Iminoglycine + L-Methionine + 5'-Deoxyadenosine (R12161, EC 2.5.1.147). Catalysed by FO synthase: MB901379_03732.
(2) 5-Amino-5-(4-hydroxybenzyl)-6-(D-ribitylimino)-5,6-dihydrouracil <=> 7,8-Didemethyl-8-hydroxy-5-deazariboflavin. 5-Amino-5-(4-hydroxybenzyl)-6-(D-ribitylimino)-5,6-dihydrouracil + S-Adenosyl-L-methionine <=> 7,8-Didemethyl-8-hydroxy-5-deazariboflavin + Ammonia + L-Methionine + 5'-Deoxyadenosine (R12162, EC 4.3.1.32). Catalysed by FO synthase: MB901379_03732.
(3) New starting compound: (2S)-2-Phospholactate <=> (2S)-Lactyl-2-diphospho-5'-guanosine. (2S)-2-Phospholactate + GTP <=> (2S)-Lactyl-2-diphospho-5'-guanosine + Diphosphate (R09397, EC 2.7.7.68). Catalysed by 2-phospho-L-lactate/phosphoenolpyruvate guanylyltransferase: cofC (MB901379_01544).
(4) (2S)-Lactyl-2-diphospho-5'-guanosine + 7,8-Didemethyl-8-hydroxy-5-deazariboflavin <=> Coenzyme F420-0. 7,8-Didemethyl-8-hydroxy-5-deazariboflavin + (2S)-Lactyl-2-diphospho-5'-guanosine <=> Coenzyme F420-0 + GMP (R09398, EC 2.7.8.28). Catalysed by LPPG:FO 2-phospho-L-lactate transferase: MB901379_01172.
(5) Coenzyme F420-0 <=> Coenzyme F420-1. Coenzyme F420-0 + GTP + L-Glutamate <=> Coenzyme F420-1 + GDP + Orthophosphate (R09399, EC 6.3.2.31). Catalysed by dehydro coenzyme F420 reductase / coenzyme F420-0:L-glutamate ligase / coenzyme F420-1:gamma-L-glutamate ligase: fbiB (MB901379_01171).
(6) Coenzyme F420-1 <=> Coenzyme F420. Coenzyme F420-1 + GTP + L-Glutamate <=> Coenzyme F420 + GDP + Orthophosphate (R09400, EC 6.3.2.34). Catalysed by dehydro coenzyme F420 reductase / coenzyme F420-0:L-glutamate ligase / coenzyme F420-1:gamma-L-glutamate ligase: fbiB.

Thiamine biosynthesis, prokaryotes, AIR (+ DXP/glycine) => TMP/TPP (module M00895, partly present):
(1) Sulfur-carrier protein <=> Adenylyl-[sulfur-carrier protein]. Reaction R07459. No gene is listed for this step.
(2) Adenylyl-[sulfur-carrier protein] <=> Thiocarboxy-[sulfur-carrier protein]. Reaction R07461. No gene is listed for this step.
(3) New starting compound: Glycine <=> Iminoglycine. Glycine + Oxygen <=> Iminoglycine + Hydrogen peroxide (R07463, EC 1.4.3.19). Catalysed by glycine oxidase: thiO (MB901379_00605).
(4) 1-Deoxy-D-xylulose 5-phosphate + Iminoglycine + Thiocarboxy-[sulfur-carrier protein] <=> 2-[(2R,5Z)-2-Carboxy-4-methylthiazol-5(2H)-ylidene]ethyl phosphate. 1-Deoxy-D-xylulose 5-phosphate + Iminoglycine + Thiocarboxy-[sulfur-carrier protein] <=> 2-[(2R,5Z)-2-Carboxy-4-methylthiazol-5(2H)-ylidene]ethyl phosphate + Sulfur-carrier protein + 2 H2O (R10247, EC 2.8.1.10). Catalysed by thiazole synthase: thiG (MB901379_00607).
(5) 2-[(2R,5Z)-2-Carboxy-4-methylthiazol-5(2H)-ylidene]ethyl phosphate <=> 2-(2-Carboxy-4-methylthiazol-5-yl)ethyl phosphate. Reaction R09977. No gene is listed for this step.
(6) New starting compound: Aminoimidazole ribotide <=> 4-Amino-2-methyl-5-(phosphooxymethyl)pyrimidine. Aminoimidazole ribotide + S-Adenosyl-L-methionine <=> 4-Amino-2-methyl-5-(phosphooxymethyl)pyrimidine + 5'-Deoxyadenosine + L-Methionine + Formate + CO (R03472, EC 4.1.99.17). Catalysed by phosphomethylpyrimidine synthase: thiC (MB901379_00624).
(7) 4-Amino-2-methyl-5-(phosphooxymethyl)pyrimidine <=> 4-Amino-5-hydroxymethyl-2-methylpyrimidine diphosphate. ATP + 4-Amino-2-methyl-5-(phosphooxymethyl)pyrimidine <=> ADP + 4-Amino-5-hydroxymethyl-2-methylpyrimidine diphosphate (R04509, EC 2.7.4.7). Catalysed by hydroxymethylpyrimidine/phosphomethylpyrimidine kinase: thiD (MB901379_00623).
(8) 4-Amino-5-hydroxymethyl-2-methylpyrimidine diphosphate + 2-(2-Carboxy-4-methylthiazol-5-yl)ethyl phosphate <=> Thiamin monophosphate. 4-Amino-5-hydroxymethyl-2-methylpyrimidine diphosphate + 2-(2-Carboxy-4-methylthiazol-5-yl)ethyl phosphate <=> Thiamin monophosphate + Diphosphate + CO2 (R10712, EC 2.5.1.3). Catalysed by thiamine-phosphate pyrophosphorylase: thiE (MB901379_00604).
(9) Thiamin monophosphate <=> Thiamin diphosphate. ATP + Thiamin monophosphate <=> ADP + Thiamin diphosphate (R00617, EC 2.7.4.16). Catalysed by thiamine-monophosphate kinase: thiL (MB901379_01548).

Trehalose biosynthesis, D-glucose-1P => trehalose (module M00565, partly present):
(1) D-Glucose 1-phosphate <=> ADP-glucose. Reaction R00948 (glgC_2), as in step 3 of module M00854.
(2) ADP-glucose <=> Amylose. Reaction R02421. No gene is listed for this step.
(3) Amylose <=> Starch. Reaction R02110 (glgB, MB901379_01495), as in step 5 of module M00854.
(4) Starch <=> Maltodextrin. Starch + n H2O <=> (n+1) Maltodextrin (R11261, EC 3.2.1.68). Catalysed by isoamylase: glgX_1 (MB901379_02214), glgX_2 (MB901379_03127).
(5) Maltodextrin <=> 1-alpha-D-[(1->4)-alpha-D-Glucosyl](n-1)-alpha-D-glucopyranoside (R01824, EC 5.4.99.15). Catalysed by (1->4)-alpha-D-glucan 1-alpha-D-glucosylmutase: treY (MB901379_02213).
(6) 1-alpha-D-[(1->4)-alpha-D-Glucosyl](n-1)-alpha-D-glucopyranoside <=> alpha,alpha-Trehalose. 1-alpha-D-[(1->4)-alpha-D-Glucosyl](n-1)-alpha-D-glucopyranoside + H2O <=> alpha,alpha-Trehalose + Maltodextrin (R11256, EC 3.2.1.141). Catalysed by maltooligosyltrehalose trehalohydrolase: treZ (MB901379_02212).

Pantothenate biosynthesis, 2-oxoisovalerate/spermine => pantothenate (module M00913, partly present):
(1) 3-Methyl-2-oxobutanoic acid <=> 2-Dehydropantoate. Reaction R01226 (panB), as in step 2 of module M00119.
(2) 2-Dehydropantoate <=> (R)-Pantoate. Reaction R02472 (panE), as in step 3 of module M00119.
(3) New starting compound: Spermine <=> 3-Aminopropanal. Spermine + Oxygen + H2O <=> Spermidine + 3-Aminopropanal + Hydrogen peroxide (R09076, EC 1.5.3.17). Catalysed by polyamine oxidase: pao (MB901379_01280).
(4) 3-Aminopropanal <=> beta-Alanine. 3-Aminopropanal + NAD+ + H2O <=> beta-Alanine + NADH + H+ (R00904, EC 1.2.1.3). Catalysed by aldehyde dehydrogenase (NAD+): calB (MB901379_00282), geoB_1 (MB901379_00379), geoB_2 (MB901379_03443), gbsA (MB901379_03711), MB901379_03779, ald_2 (MB901379_04120), MB901379_04314.
(5) (R)-Pantoate + beta-Alanine <=> Pantothenate. Reaction R02473 (panC), as in step 5 of module M00119.

Molybdenum cofactor biosynthesis, GTP => molybdenum cofactor (module M00880, partly present):
(1) GTP <=> (8S)-3',8-Cyclo-7,8-dihydroguanosine 5'-triphosphate. GTP + S-Adenosyl-L-methionine + Reduced acceptor <=> (8S)-3',8-Cyclo-7,8-dihydroguanosine 5'-triphosphate + 5'-Deoxyadenosine + L-Methionine + Acceptor (R09394, EC 4.1.99.22). Catalysed by GTP 3',8-cyclase: moaA1_1 (MB901379_00082), moaA1_2 (MB901379_04343).
(2) (8S)-3',8-Cyclo-7,8-dihydroguanosine 5'-triphosphate <=> Precursor Z. (8S)-3',8-Cyclo-7,8-dihydroguanosine 5'-triphosphate + H2O <=> Precursor Z + Diphosphate (R11372, EC 4.6.1.17). Catalysed by cyclic pyranopterin monophosphate synthase: moaC1_1 (MB901379_00084), moaC1_2 (MB901379_04345).
(3) Precursor Z <=> Molybdopterin. Precursor Z + 2 Thiocarboxy-[sulfur-carrier protein] <=> Molybdopterin + 2 Sulfur-carrier protein (R09395, EC 2.8.1.12). Catalysed by MoaE-MoaD fusion protein: moaE1_1 (MB901379_00085), moaE1_2 (MB901379_04346).
(4) Molybdopterin <=> Adenylated molybdopterin. Reaction R09726. No gene is listed for this step.
(5) Adenylated molybdopterin <=> Molybdoenzyme molybdenum cofactor. Adenylated molybdopterin + Molybdate <=> Molybdoenzyme molybdenum cofactor + AMP + H2O (R09735, EC 2.10.1.1). Catalysed by molybdopterin molybdotransferase: moeA_1 (MB901379_00643), moeA_2 (MB901379_03957).

Betaine degradation, bacteria, betaine => pyruvate (module M00975, partly present):
(1) Betaine <=> N,N-Dimethylglycine. Reaction R13016. No gene is listed for this step.
(2) N,N-Dimethylglycine <=> Sarcosine. N,N-Dimethylglycine + Tetrahydrofolate + Oxygen <=> Sarcosine + 5,10-Methylenetetrahydrofolate + Hydrogen peroxide (R01564, EC 1.5.3.10). Catalysed by dimethylglycine oxidase: gcvT_3 (MB901379_03869).
(3) Sarcosine <=> Glycine. Sarcosine + H2O + Oxygen <=> Glycine + Formaldehyde + Hydrogen peroxide (R00610, EC 1.5.3.1). Catalysed by sarcosine oxidase: soxA (MB901379_03870).
(4) Glycine <=> L-Serine. 5,10-Methylenetetrahydrofolate + Glycine + H2O <=> Tetrahydrofolate + L-Serine (R00945, EC 2.1.2.1). Catalysed by glycine hydroxymethyltransferase: glyA2 (MB901379_00139), glyA1 (MB901379_03831).
(5) L-Serine <=> Pyruvate. L-Serine <=> Pyruvate + Ammonia (R00220, EC 4.3.1.17, 4.3.1.19). Catalysed by L-serine dehydratase: tdcG (MB901379_00138); threonine dehydratase: ilvA (MB901379_02209).

Adenine ribonucleotide degradation, AMP => Urate (module M00958, partly present):
(1) AMP <=> IMP. Reaction R00181. No gene is listed for this step.
(2) IMP <=> Inosine. Reaction R01126. No gene is listed for this step.
(3) From the substrate of step 1: AMP <=> Adenosine. Reaction R00183. No gene is listed for this step.
(4) Adenosine <=> Inosine. Adenosine + H2O <=> Inosine + Ammonia (R01560, EC 3.5.4.4). Catalysed by adenosine deaminase: MB901379_01092; purine-nucleoside/S-methyl-5'-thioadenosine phosphorylase / adenosine deaminase: yfiH (MB901379_02903).
(5) Inosine <=> Hypoxanthine. Inosine + Orthophosphate <=> Hypoxanthine + alpha-D-Ribose 1-phosphate (R01863, EC 2.4.2.1). Catalysed by purine-nucleoside phosphorylase: punA (MB901379_01103); purine-nucleoside/S-methyl-5'-thioadenosine phosphorylase / adenosine deaminase: yfiH.
(6) Hypoxanthine <=> Xanthine. Hypoxanthine + NAD+ + H2O <=> Xanthine + NADH + H+ (R01768, EC 1.17.1.4). Catalysed by xanthine dehydrogenase YagR molybdenum-binding subunit: xdhA_1; xanthine dehydrogenase YagS FAD-binding subunit: hcrB; xanthine dehydrogenase YagT iron-sulfur-binding subunit: cutS.
(7) Xanthine <=> Urate. Reaction R02103 (xdhA_1, hcrB, cutS), as in step 1 of module M00546.

CDP-Abe biosynthesis, Glc-1P => CDP-Abe (module M01030, partly present):
(1) D-Glucose 1-phosphate <=> CDP-glucose. CTP + D-Glucose 1-phosphate <=> Diphosphate + CDP-glucose (R00956, EC 2.7.7.33). Catalysed by glucose-1-phosphate cytidylyltransferase: rfbF (MB901379_02167).
(2) CDP-glucose <=> CDP-4-dehydro-6-deoxy-D-glucose. CDP-glucose <=> CDP-4-dehydro-6-deoxy-D-glucose + H2O (R02426, EC 4.2.1.45). Catalysed by CDP-glucose 4,6-dehydratase: rfbG (MB901379_02169).
(3) CDP-4-dehydro-6-deoxy-D-glucose <=> CDP-4-dehydro-3,6-dideoxy-D-glucose. CDP-4-dehydro-3,6-dideoxy-D-glucose + NAD+ + H2O <=> CDP-4-dehydro-6-deoxy-D-glucose + NADH + H+ (R03391, EC 1.17.1.1). Catalysed by CDP-4-dehydro-6-deoxyglucose reductase, E1: arnB_2 (MB901379_02168). Alternatively: CDP-4-dehydro-3,6-dideoxy-D-glucose + NADP+ + H2O <=> CDP-4-dehydro-6-deoxy-D-glucose + NADPH + H+ (R03392, EC 1.17.1.1). Catalysed by CDP-4-dehydro-6-deoxyglucose reductase, E1: arnB_2.
(4) CDP-4-dehydro-3,6-dideoxy-D-glucose <=> CDP-abequose. Reaction R08711. No gene is listed for this step.

Phenylalanine biosynthesis, chorismate => phenylpyruvate => phenylalanine (module M00024, partly present):
(1) Chorismate <=> Prephenate (R01715, EC 5.4.99.5). Catalysed by chorismate mutase: MB901379_02567, MB901379_03990.
(2) Prephenate <=> Phenylpyruvate. Prephenate <=> Phenylpyruvate + H2O + CO2 (R01373, EC 4.2.1.51). Catalysed by prephenate dehydratase: pheA (MB901379_04832).
(3) Phenylpyruvate <=> L-Phenylalanine. L-Phenylalanine + 2-Oxoglutarate <=> Phenylpyruvate + L-Glutamate (R00694, EC 2.6.1.9). Catalysed by histidinol-phosphate aminotransferase: hisC, cobD, hisC2.

Tyrosine biosynthesis, chorismate => HPP => tyrosine (module M00025, partly present):
(1) Chorismate <=> Prephenate. Reaction R01715 (MB901379_02567, MB901379_03990), as in step 1 of module M00024.
(2) Prephenate <=> 3-(4-Hydroxyphenyl)pyruvate. Prephenate + NAD+ <=> 3-(4-Hydroxyphenyl)pyruvate + CO2 + NADH + H+ (R01728, EC 1.3.1.12). Catalysed by prephenate dehydrogenase: tyrC (MB901379_04731).
(3) 3-(4-Hydroxyphenyl)pyruvate <=> L-Tyrosine. L-Tyrosine + 2-Oxoglutarate <=> 3-(4-Hydroxyphenyl)pyruvate + L-Glutamate (R00734, EC 2.6.1.9). Catalysed by histidinol-phosphate aminotransferase: hisC, cobD, hisC2.

Methionine degradation (module M00035, partly present):
(1) L-Methionine <=> S-Adenosyl-L-methionine. Orthophosphate + Diphosphate + S-Adenosyl-L-methionine <=> ATP + L-Methionine + H2O (R00177, EC 2.5.1.6). Catalysed by S-adenosylmethionine synthetase: metK (MB901379_02033).
(2) S-Adenosyl-L-methionine <=> S-Adenosyl-L-homocysteine. Reaction R04858. No gene is listed for this step.
(3) S-Adenosyl-L-homocysteine <=> L-Homocysteine. S-Adenosyl-L-homocysteine + H2O <=> Adenosine + L-Homocysteine (R00192, EC 3.13.2.1). Catalysed by adenosylhomocysteinase: ahcY (MB901379_01187).
(4) L-Serine + L-Homocysteine <=> L-Cystathionine. L-Serine + L-Homocysteine <=> L-Cystathionine + H2O (R01290, EC 4.2.1.22). Catalysed by cystathionine beta-synthase: cbs (MB901379_03847).

C1-unit interconversion, prokaryotes (module M00140, partly present):
(1) Tetrahydrofolate <=> 5,10-Methylenetetrahydrofolate. Reaction R00945 (glyA2, glyA1), as in step 4 of module M00975.
(2) 5,10-Methylenetetrahydrofolate <=> 5,10-Methenyltetrahydrofolate. 5,10-Methylenetetrahydrofolate + NADP+ <=> 5,10-Methenyltetrahydrofolate + NADPH (R01220, EC 1.5.1.5). Catalysed by methylenetetrahydrofolate dehydrogenase (NADP+) / methenyltetrahydrofolate cyclohydrolase: folD (MB901379_01038).
(3) 5,10-Methenyltetrahydrofolate <=> 10-Formyltetrahydrofolate. 5,10-Methenyltetrahydrofolate + H2O <=> 10-Formyltetrahydrofolate + H+ (R01655, EC 3.5.4.9). Catalysed by methylenetetrahydrofolate dehydrogenase (NADP+) / methenyltetrahydrofolate cyclohydrolase: folD.
(4) 10-Formyltetrahydrofolate <=> Tetrahydrofolate. Reaction R00943. No gene is listed for this step.

Isoleucine biosynthesis, pyruvate => 2-oxobutanoate (module M00535, partly present):
(1) Pyruvate <=> (R)-2-Methylmalate. Reaction R07399. No gene is listed for this step.
(2) (R)-2-Methylmalate <=> 2-Methylmaleate. (R)-2-Methylmalate <=> 2-Methylmaleate + H2O (R03896, EC 4.2.1.35). Catalysed by 3-isopropylmalate/(R)-2-methylmalate dehydratase large subunit: leuC; 3-isopropylmalate/(R)-2-methylmalate dehydratase small subunit: leuD.
(3) 2-Methylmaleate <=> D-erythro-3-Methylmalate. 2-Methylmaleate + H2O <=> D-erythro-3-Methylmalate (R03898, EC 4.2.1.35). Catalysed by 3-isopropylmalate/(R)-2-methylmalate dehydratase large subunit: leuC; 3-isopropylmalate/(R)-2-methylmalate dehydratase small subunit: leuD.
(4) D-erythro-3-Methylmalate <=> 2-Oxobutanoate. 2-Oxobutanoate + CO2 + NADH + H+ <=> D-erythro-3-Methylmalate + NAD+ (R00994, EC 1.1.1.85). Catalysed by 3-isopropylmalate dehydrogenase: leuB.

Thiamine salvage pathway, HMP/HET => TMP (module M00899, partly present):
(1) 5-(2-Hydroxyethyl)-4-methylthiazole <=> 4-Methyl-5-(2-phosphooxyethyl)thiazole. Reaction R04448. No gene is listed for this step.
(2) New starting compound: 4-Amino-5-hydroxymethyl-2-methylpyrimidine <=> 4-Amino-2-methyl-5-(phosphooxymethyl)pyrimidine. ATP + 4-Amino-5-hydroxymethyl-2-methylpyrimidine <=> ADP + 4-Amino-2-methyl-5-(phosphooxymethyl)pyrimidine (R03471, EC 2.7.1.49). Catalysed by hydroxymethylpyrimidine/phosphomethylpyrimidine kinase: thiD.
(3) 4-Amino-2-methyl-5-(phosphooxymethyl)pyrimidine <=> 4-Amino-5-hydroxymethyl-2-methylpyrimidine diphosphate. Reaction R04509 (thiD), as in step 7 of module M00895.
(4) 4-Amino-5-hydroxymethyl-2-methylpyrimidine diphosphate + 4-Methyl-5-(2-phosphooxyethyl)thiazole <=> Thiamin monophosphate. 4-Amino-5-hydroxymethyl-2-methylpyrimidine diphosphate + 4-Methyl-5-(2-phosphooxyethyl)thiazole <=> Diphosphate + Thiamin monophosphate (R03223, EC 2.5.1.3). Catalysed by thiamine-phosphate pyrophosphorylase: thiE.

GABA biosynthesis, eukaryotes, putrescine => GABA (module M00135, partly present):
(1) Putrescine <=> N-Acetylputrescine. Reaction R01156. No gene is listed for this step.
(2) N-Acetylputrescine <=> N4-Acetylaminobutanal. N-Acetylputrescine + H2O + Oxygen <=> N4-Acetylaminobutanal + Ammonia + Hydrogen peroxide (R04025, EC 1.4.3.4). Catalysed by monoamine oxidase: puo_1 (MB901379_01282), puo_2 (MB901379_03794), puo_3 (MB901379_04666).
(3) N4-Acetylaminobutanal <=> 4-Acetamidobutanoate. N4-Acetylaminobutanal + NAD+ + H2O <=> 4-Acetamidobutanoate + NADH + H+ (R05050, EC 1.2.1.3). Catalysed by aldehyde dehydrogenase (NAD+): calB, geoB_1, geoB_2, gbsA, MB901379_03779, ald_2, MB901379_04314.
(4) 4-Acetamidobutanoate <=> 4-Aminobutanoate. Reaction R01987. No gene is listed for this step.

Glycogen degradation, glycogen => glucose-6P (module M00855, partly present):
(1) Starch <=> D-Glucose 1-phosphate. Starch + Orthophosphate <=> Amylose + D-Glucose 1-phosphate (R02111, EC 2.4.1.1). Catalysed by glycogen phosphorylase: malP_1 (MB901379_02367), malP_2 (MB901379_03534); 4-alpha-glucanotransferase: malQ (MB901379_02452).
(2) D-Glucose 1-phosphate <=> D-Glucose 6-phosphate (R08639, EC 5.4.2.2). Catalysed by phosphoglucomutase: pgm.

Further reactions:
  (25R)-3alpha,7alpha,12alpha-Trihydroxy-5beta-cholestan-26-oyl-CoA <=> (25S)-3alpha,7alpha,12alpha-Trihydroxy-5beta-cholestan-26-oyl-CoA (R08734, EC 5.1.99.4). Catalysed by alpha-methylacyl-CoA racemase: frc_6 (MB901379_03758), frc_7 (MB901379_04086).
  (25R)-3alpha,7alpha-Dihydroxy-5beta-cholestanoyl-CoA <=> (25S)-3alpha,7alpha-Dihydroxy-5beta-cholestanoyl-CoA (R08739, EC 5.1.99.4). Catalysed by alpha-methylacyl-CoA racemase: frc_6, frc_7.
  Obtusifoliol <=> 4alpha-Methyl-5alpha-ergosta-8,14,24(28)-trien-3beta-ol. Obtusifoliol + 3 [Reduced NADPH---hemoprotein reductase] + 3 Oxygen <=> 4alpha-Methyl-5alpha-ergosta-8,14,24(28)-trien-3beta-ol + Formate + 3 [Oxidized NADPH---hemoprotein reductase] + 4 H2O (R05731, EC 1.14.14.154). Catalysed by sterol 14alpha-demethylase: MB901379_04318.
  3-Hydroxypropionyl-CoA <=> Propenoyl-CoA. 3-Hydroxypropionyl-CoA <=> Propenoyl-CoA + H2O (R03045, EC 4.2.1.17). Catalysed by enoyl-CoA hydratase: MB901379_01479, echA8_5, echA8_12; 3-hydroxyacyl-CoA dehydrogenase / enoyl-CoA hydratase / 3-hydroxybutyryl-CoA epimerase: fadJ.
  Propenoyl-CoA <=> Propanoyl-CoA. Propanoyl-CoA + NADP+ <=> Propenoyl-CoA + NADPH + H+ (R00919, EC 1.3.1.-). Catalysed by acrylyl-CoA reductase (NADPH): acuI (MB901379_01329).
  2-Methylfumaryl-CoA <=> 3-Methylfumaryl-CoA (R09283, EC 5.4.1.3). Catalysed by 2-methylfumaryl-CoA isomerase: frc_5 (MB901379_03512).
  (3S)-Citramalyl-CoA <=> Acetyl-CoA + Pyruvate (R00237, EC 4.1.3.25). Catalysed by (S)-citramalyl-CoA lyase: mcl1_1 (MB901379_00391).
  Lanosterol <=> 4,4-Dimethyl-5alpha-cholesta-8,14,24-trien-3beta-ol. Lanosterol + 3 [Reduced NADPH---hemoprotein reductase] + 3 Oxygen <=> 4,4-Dimethyl-5alpha-cholesta-8,14,24-trien-3beta-ol + Formate + 3 [Oxidized NADPH---hemoprotein reductase] + 4 H2O (R05640, EC 1.14.14.154). Catalysed by sterol 14alpha-demethylase: MB901379_04318.
  OPC8-CoA <=> trans-2-Enoyl-OPC8-CoA. OPC8-CoA + FAD <=> trans-2-Enoyl-OPC8-CoA + FADH2 (R07888, EC 1.3.3.6). Catalysed by acyl-CoA oxidase: mmgC_12.
  3-Oxo-OPC8-CoA <=> OPC6-CoA. OPC6-CoA + Acetyl-CoA <=> CoA + 3-Oxo-OPC8-CoA (R07891, EC 2.3.1.16). Catalysed by acetyl-CoA acyltransferase: fadA_7, fadA_8, thlA_1, fadA_1, pcaF, fadA_2, fadA_5, fadA_6.
  OPC6-CoA <=> trans-2-Enoyl-OPC6-CoA. OPC6-CoA + FAD <=> trans-2-Enoyl-OPC6-CoA + FADH2 (R07892, EC 1.3.3.6). Catalysed by acyl-CoA oxidase: mmgC_12.
  3-Oxo-OPC6-CoA <=> OPC4-CoA. OPC4-CoA + Acetyl-CoA <=> CoA + 3-Oxo-OPC6-CoA (R07895, EC 2.3.1.16). Catalysed by acetyl-CoA acyltransferase: fadA_7, fadA_8, thlA_1, fadA_1, pcaF, fadA_2, fadA_5, fadA_6.
  OPC4-CoA <=> trans-2-Enoyl-OPC4-CoA. OPC4-CoA + FAD <=> trans-2-Enoyl-OPC4-CoA + FADH2 (R07896, EC 1.3.3.6). Catalysed by acyl-CoA oxidase: mmgC_12.
  3-Oxo-OPC4-CoA <=> (+)-7-Isojasmonic acid CoA. (+)-7-Isojasmonic acid CoA + Acetyl-CoA <=> CoA + 3-Oxo-OPC4-CoA (R07899, EC 2.3.1.16). Catalysed by acetyl-CoA acyltransferase: fadA_7, fadA_8, thlA_1, fadA_1, pcaF, fadA_2, fadA_5, fadA_6.
  (2S)-Ethylmalonyl-CoA <=> (2R)-Ethylmalonyl-CoA (R09979, EC 5.1.99.1). Catalysed by methylmalonyl-CoA/ethylmalonyl-CoA epimerase: MB901379_03540.
  2-Oxoglutarate <=> L-Glutamate. L-Glutamate + NADP+ + H2O <=> 2-Oxoglutarate + Ammonia + NADPH + H+ (R00248, EC 1.4.1.13). Catalysed by glutamate synthase (NADPH) large chain: gltB_2 (MB901379_04856); glutamate synthase (NADPH) small chain: gltB_1 (MB901379_04855).
  D-Erythrose 4-phosphate + Glycerone phosphate <=> Sedoheptulose 1,7-bisphosphate. Sedoheptulose 1,7-bisphosphate <=> Glycerone phosphate + D-Erythrose 4-phosphate (R01829, EC 4.1.2.13). Catalysed by fructose-bisphosphate aldolase, class II: fba.
  S-Adenosylmethioninamine <=> 5'-Methylthioadenosine. S-Adenosylmethioninamine + Putrescine <=> 5'-Methylthioadenosine + Spermidine (R01920, EC 2.5.1.16). Catalysed by spermidine synthase: speE_2 (MB901379_01941).
  5'-Methylthioadenosine <=> 5-Methylthio-D-ribose. 5'-Methylthioadenosine + H2O <=> Adenine + 5-Methylthio-D-ribose (R01401, EC 3.2.2.9). Catalysed by adenosylhomocysteine nucleosidase: mtnN (MB901379_00186).
  5'-Methylthioadenosine <=> S-Methyl-5-thio-D-ribose 1-phosphate. 5'-Methylthioadenosine + Orthophosphate <=> Adenine + S-Methyl-5-thio-D-ribose 1-phosphate (R01402, EC 2.4.2.28). Catalysed by 5'-methylthioadenosine phosphorylase: mtnP (MB901379_00750); purine-nucleoside/S-methyl-5'-thioadenosine phosphorylase / adenosine deaminase: yfiH.
  Cobalt-sirohydrochlorin <=> Cobalt-factor III. Cobalt-sirohydrochlorin + S-Adenosyl-L-methionine <=> Cobalt-factor III + S-Adenosyl-L-homocysteine (R05808, EC 2.1.1.151). Catalysed by precorrin-2 C20-methyltransferase / precorrin-3B C17-methyltransferase: cobI.
